One subsystem of Gut microbiome atlas model msp_0259, a genome-scale metabolic model of Coprococcus comes (metagenomic species pangenome msp_0259): 5 reactions.
The model file names no subsystems; reactions are grouped by the subsystem or pathway that their identifiers have in BiGG, VMH, KEGG or MetaCyc, so a group may be only a fragment of its pathway.

1. D-Glucuronolactone:NAD+ oxidoreductase, EC 1.2.1.3
   2 H2O + NAD + Glucurone => NADH + 3 H+ + D-Glucarate  (cytosol)

2. D-galactarate hydro-lyase, EC 4.2.1.42
   D-Mucic acid => H2O + 5-Dehydro-4-deoxy-D-glucarate  (cytosol)

3. rxn07486, EC 2.7.1.69
   L-Ascorbate + H+ + Protein N-pros-phosphohistidine => Protein histidine + L-Ascorbate 6-phosphate  (cytosol)

4. rxn07489, EC 3.1.3.-
   H2O + L-Galactose 1-phosphate => Phosphate + H+ + L-Galactose  (cytosol)

5. rxn07490, EC 1.1.1.122
   NAD + L-Galactose <=> NADH + H+ + L-Galactono-1,4-lactone  (cytosol)

Subsystem: Ascorbate and aldarate metabolism